One subsystem of KBase model GCF_000736415.1, a genome-scale metabolic model of Campylobacter iguaniorum: 7 reactions and 4 genes.
The model file names no subsystems; reactions are grouped by the subsystem or pathway that their identifiers have in BiGG, VMH, KEGG or MetaCyc, so a group may be only a fragment of its pathway.

reaction | equation | compartment | EC | gene rule | PMID
Undecaprenyl-diphosphate phosphohydrolase | H2O + Bactoprenyl diphosphate => Phosphate + 2 H+ + Undecaprenylphosphate | cytosol | 3.6.1.27 | CIG1485E_RS06330 | -
UDPMurAc(oyl-L-Ala-D-gamma-Glu-L-Lys-D-Ala-D-Ala):undecaprenyl-phosphate phospho-N-acetylmuramoyl-pentapeptide-transferase | Undecaprenylphosphate + UDPMurAc(oyl-L-Ala-D-gamma-Glu-L-Lys-D-Ala-D-Ala) <=> UMP + MurAc(oyl-L-Ala-D-gamma-Glu-L-Lys-D-Ala-D-Ala)-diphospho- undecaprenol | cytosol | 2.7.8.13 | CIG1485E_RS06855 | -
UDP-N-acetylmuramoyl-L-alanyl-gamma-D-glutamyl-meso-2,6-diaminopimeloyl-D-alanyl-D-alanine:undecaprenyl-phosphate phospho-N-acetylmuramoyl-pentapeptide-transferase | Undecaprenylphosphate + UDP-N-acetylmuramoyl-L-alanyl-D-glutamyl-6-carboxy-L-lysyl-D-alanyl- D-alanine <=> UMP + Undecaprenyl-diphospho-N-acetylmuramoyl-L-alanyl-D-glutamyl-meso-2-6-diaminopimeloyl-D-alanyl-D-alanine | cytosol | 2.7.8.13 | CIG1485E_RS06855 | -
UDP-N-acetyl-D-glucosamine:undecaprenyl-diphospho-N-acetylmuramoyl-L-alanyl-gamma-D-glutamyl-meso-2,6-diaminopimeloyl-D-alanyl-D-alanine 4-beta-N-acetylglucosaminlytransferase | UDP-N-acetylglucosamine + Undecaprenyl-diphospho-N-acetylmuramoyl-L-alanyl-D-glutamyl-meso-2-6-diaminopimeloyl-D-alanyl-D-alanine <=> UDP + Undecaprenyl-diphospho-N-acetylmuramoyl--N-acetylglucosamine-L-ala-D-glu-meso-2-6-diaminopimeloyl-D-ala-D-ala | cytosol | 2.4.1.227 | CIG1485E_RS04170 | -
Undecaprenyl-diphospho-N-acetylmuramoyl-(N-acetylglucosamine)- | ATP + NH3 + Undecaprenyl-diphospho-N-acetylmuramoyl--N-acetylglucosamine-L-ala-D-glu-meso-2-6-diaminopimeloyl-D-ala-D-ala => ADP + Phosphate + H+ + Undecaprenyl-diphospho-N-acetylmuramoyl-(N-acetylglucosamine)-L-alanyl-D-glutaminyl-meso-2,6-diaminopimeloyl-D-alanyl-D-alanine | cytosol | 6.3.1.2 | CIG1485E_RS03645 | -
UDP-N-acetyl-D-glucosamine:N-acetyl-alpha-D-muramyl(oyl-L-Ala-gamma-D-Glu-L-Lys-D-Ala-D-Ala)-diphosphoundecaprenol 4-beta-N-acetylglucosaminlytransferase | UDP-N-acetylglucosamine + MurAc(oyl-L-Ala-D-gamma-Glu-L-Lys-D-Ala-D-Ala)-diphospho- undecaprenol <=> UDP + Undecaprenyl-diphospho-N-acetylmuramoyl-(N-acetylglucosamine)-L-alanyl-gamma-D-glutamyl-L-lysyl-D-alanyl-D-alanine | cytosol | 2.4.1.227 | CIG1485E_RS04170 | -
Undecaprenyl-diphospho-N-acetylmuramoyl-(N-acetylglucosamine)-L-alanyl-gamma-D-glutamyl-L-lysyl-D-alanyl-D-alanine:ammonia ligase (ADP-forming) | ATP + NH3 + Undecaprenyl-diphospho-N-acetylmuramoyl-(N-acetylglucosamine)-L-alanyl-gamma-D-glutamyl-L-lysyl-D-alanyl-D-alanine => ADP + Phosphate + H+ + Undecaprenyl-diphospho-N-acetylmuramoyl-(N-acetylglucosamine)-L-alanyl-D-isoglutaminyl-L-lysyl-D-alanyl-D-alanine | cytosol | 6.3.5.- | CIG1485E_RS03645 | -

Genes: CIG1485E_RS04170, CIG1485E_RS06855, CIG1485E_RS03645, CIG1485E_RS06330

Subsystem: Peptidoglycan biosynthesis